439334.678 (emmamglass/ProbioticsAndWomensHealth): Steroid hormone biosynthesis
Organism: Mycobacterium avium subsp. hominissuis
15 reactions and 12 genes.
The model file names no subsystems; reactions are grouped by the subsystem or pathway that their identifiers have in BiGG, VMH, KEGG or MetaCyc, so a group may be only a fragment of its pathway.
The model names genes by KEGG entries, such as mav:MAV_1444. These are probably homologs, not this organism's own genes.

reaction | equation | compartment | EC | gene rule | PMID
rxn03317_c: 11-Deoxycortisol delta5-delat4-isomerase | Cortodoxone + NADH + H+ <-> NAD + 17alpha,21-Dihydroxypregnenolone | cytosol | 1.1.1.145, 5.3.3.1 | mav:MAV_1444 or mav:MAV_0704 or mpa:MAP_2705c or msa:Mycsm_05758 or mav:MAV_0635 | -
rxn01337_c: 3Beta-Hydroxyandrost-5-En-17-One:Nad+ 3-Oxidoreductase/Delta5-Delta-4 Isomerase | DHA + NAD <-> Androstenedione + NADH + H+ | cytosol | 1.1.1.145, 5.3.3.1 | mav:MAV_1444 or mav:MAV_0704 or mpa:MAP_2705c or msa:Mycsm_05758 or mav:MAV_0635 | -
rxn01809_c: Testosterone delta5-delat4-isomerase | Testosterone + NADH + H+ <-> Androstenediol + NAD | cytosol | 1.1.1.145, 5.3.3.1 | mav:MAV_1444 or mav:MAV_0704 or mpa:MAP_2705c or msa:Mycsm_05758 or mav:MAV_0635 | -
rxn03198_c: 16alpha-Hydroxyandrost-4-ene-3,17-dione delta5-delat4-isomerase | 4-Androsten-16alpha-ol-3,17-dione + NADH + H+ <-> 16alpha-Hydroxydehydroepiandrosterone + NAD | cytosol | 1.1.1.145, 5.3.3.1 | mav:MAV_1444 or mav:MAV_0704 or mpa:MAP_2705c or msa:Mycsm_05758 or mav:MAV_0635 | -
rxn01586_c: Pregnenolone:NAD+ 3-oxidoreductase | Pregnenolone + NAD <-> Progesterone + NADH + H+ | cytosol | 1.1.1.145, 5.3.3.1 | mav:MAV_1444 or mav:MAV_0704 or mpa:MAP_2705c or msa:Mycsm_05758 or mav:MAV_0635 | -
rxn02038_c: Cortisol delta5-delat4-isomerase | Cortisol + NADH + H+ <-> 11beta,17alpha,21-Trihydroxypregnenolone + NAD | cytosol | 1.1.1.145, 5.3.3.1 | mav:MAV_1444 or mav:MAV_0704 or mpa:MAP_2705c or msa:Mycsm_05758 or mav:MAV_0635 | -
rxn02905_c: 21-Hydroxypregnenolone:NAD+ 3-oxidoreductase | 21-Hydroxypregnenolone + NAD <-> DOC + NADH + H+ | cytosol | 1.1.1.145, 5.3.3.1 | mav:MAV_1444 or mav:MAV_0704 or mpa:MAP_2705c or msa:Mycsm_05758 or mav:MAV_0635 | -
rxn02385_c: 17alpha-Hydroxypregnenolone:NAD+ 3-oxidoreductase | 17alpha-Hydroxypregnenolone + NAD <-> 17alpha-Hydroxyprogesterone + NADH + H+ | cytosol | 1.1.1.145, 5.3.3.1 | mav:MAV_1444 or mav:MAV_0704 or mpa:MAP_2705c or msa:Mycsm_05758 or mav:MAV_0635 | -
rxn03304_c: Cortol:NAD+ oxidoreductase | Cortol + NAD <-> Urocortisol + NADH + H+ | cytosol | 1.1.1.53 | apre:CNX65_24895 or mpa:MAP_3577 or mir:OCQ_50430 or mav:MAV_2509 | -
rxn03301_c: Cortolone:NAD+ oxidoreductase | Cortolone + NAD <-> Urocortisone + NADH + H+ | cytosol | 1.1.1.53 | apre:CNX65_24895 or mpa:MAP_3577 or mir:OCQ_50430 or mav:MAV_2509 | -
rxn03313_c: 3Alpha,20Alpha,21-Trihydroxy-5Beta-Pregnane-11-One:Nad+ Oxidoreductase | 3alpha,20alpha,21-Trihydroxy-5beta-pregnane-11-one + NAD <-> 5beta-Pregnane-3alpha,21-diol-11,20-dione + NADH + H+ | cytosol | 1.1.1.53 | apre:CNX65_24895 or mpa:MAP_3577 or mir:OCQ_50430 or mav:MAV_2509 | -
rxn03316_c: Pregnanediol:NAD+ oxidoreductase | Diol + NAD <-> 3alpha-Hydroxy-5beta-pregnane-20-one + NADH + H+ | cytosol | 1.1.1.53 | apre:CNX65_24895 or mpa:MAP_3577 or mir:OCQ_50430 or mav:MAV_2509 | -
rxn02798_c: Estrone 3-sulfate sulfohydrolase | Estrone 3-sulfate + H2O -> Estrone + Sulfate + H+ | cytosol | 3.1.6.1, 3.1.6.2 | vir:X953_15095 | -
rxn03260_c: rxn03260 | 2-OH-Estradiol + S-Adenosyl-L-methionine <-> 2-Methoxyestradiol-17beta + S-Adenosyl-homocysteine + H+ | cytosol | 2.1.1.6 | mgi:Mflv_3499 or mav:MAV_3069 | -
rxn03258_c: S-Adenosyl-L-Methionine:2-Hydroxyestrone O-Methyltransferase | 2-Hydroxyestrone + S-Adenosyl-L-methionine <-> 2-Methoxyestrone + S-Adenosyl-homocysteine + H+ | cytosol | 2.1.1.6 | mgi:Mflv_3499 or mav:MAV_3069 | -

Genes: mav:MAV_1444, mav:MAV_0704, mpa:MAP_2705c, msa:Mycsm_05758, mav:MAV_0635, apre:CNX65_24895, mpa:MAP_3577, mir:OCQ_50430, mav:MAV_2509, vir:X953_15095, mgi:Mflv_3499, mav:MAV_3069